One subsystem of plastidial_model_duplicated_restricted_media_noATP_UB_5_21d_sbicolor_thylakoid (samseaver/omic_amn_mm), a genome-scale metabolic model of an organism or community that the file does not name: 5 reactions.
The model file names no subsystems; reactions are grouped by the subsystem or pathway that their identifiers have in BiGG, VMH, KEGG or MetaCyc, so a group may be only a fragment of its pathway.

1. acyl coa transferase (c18:1(c9)), EC 6.2.1.3
   Oleate + ATP + CoA → cis-octadec-9-enoyl-coa + PPi + AMP + H+  (d0)

2. Acyl-[acyl-carrier protein] hydrolase, EC 3.1.2.14
   O-(S-(9Z)-octadecenoylpantetheine-4'-phosphoryl)-L-serine residue + H2O + H+ → Oleate + ACP  (d0)

3. Acyl-[acyl-carrier protein] hydrolase, EC 3.1.2.14
   Oleate + ACP → O-(S-(9Z)-octadecenoylpantetheine-4'-phosphoryl)-L-serine residue + H2O + H+  (d0)

4. RXN-7903, EC 1.14.19.2
   2 H2O + O-(S-(9Z)-octadecenoylpantetheine-4'-phosphoryl)-L-serine residue + Oxidized-ferredoxins → O2 + Stearoyl-[acyl-carrier protein] + Reduced-ferredoxins  (d0)

5. RXN-7903, EC 1.14.19.2
   O2 + Stearoyl-[acyl-carrier protein] + Reduced-ferredoxins → 2 H2O + O-(S-(9Z)-octadecenoylpantetheine-4'-phosphoryl)-L-serine residue + Oxidized-ferredoxins  (d0)

Subsystem: oleate biosynthesis I (plants)